Glutathione Metabolism in Homo sapiens
Subsystem of mcadre_results (LewisLabUCSD/iCHO3K), a genome-scale metabolic model of Homo sapiens. It holds 10 reactions and 16 genes.

1. alanyl aminopeptidase (cys-gly) (AMPTASECG), EC 3.4.11.1, 3.4.11.2, 3.4.11.23
   Cys-Gly + H2O -> L-Cysteine + Glycine  (cytosol)
   Genes: ANPEP

2. gamma-glutamylcysteine synthetase (GLUCYS), EC 6.3.2.2
   ATP + L-Cysteine + L-Glutamate -> ADP + gamma-L-Glutamyl-L-cysteine + H+ + Phosphate  (cytosol)
   Genes: (GCLC) and (GCLM)

3. glutathione synthetase (GTHS), EC 6.3.2.3
   ATP + gamma-L-Glutamyl-L-cysteine + Glycine -> ADP + Reduced glutathione + H+ + Phosphate  (cytosol)
   Genes: GSS

4. glutathione peridoxase (GTHP)
   2 Reduced glutathione + Hydrogen peroxide <-> Oxidized glutathione + 2 H2O  (cytosol)
   Genes: (PRDX2) or (PRDX1) or (GPX2) or (GPX1) or (PRDX1) or (GPX1) or (PRDX1) or (PRDX2) or (GPX4) or (PRDX2)

5. g-glutamyltransferase (e) (GTMLTe)
   L-Alanine [cytosol] + Reduced glutathione [cytosol] -> Cys-Gly [extracellular space] + 5-L-Glutamyl-L-alanine [extracellular space]
   Genes: (GGT3P) or (GGT1) or (GGT1) or (GGT1)

6. alanyl aminopeptidase (cys-gly) (e) (AMPTASECGe), EC 3.4.11.1, 3.4.11.2, 3.4.11.23
   Cys-Gly + H2O -> L-Cysteine + Glycine  (extracellular space)
   Genes: ANPEP

7. gamma-glutamylcyclotransferase (GGLUCT)
   5-L-Glutamyl-L-alanine [extracellular space] -> 5-Oxoproline [cytosol] + L-Alanine [cytosol]
   Genes: GGCT

8. 5-Oxoproline amidohydrolase (ATP-hydrolysing) (ir) (OPAHir)
   5-Oxoproline + ATP + 2 H2O -> ADP + L-Glutamate + H+ + Phosphate  (cytosol)
   Genes: OPLAH

9. glutathione peroxidase (e) (GTHPe), EC 1.11.1.9
   2 Reduced glutathione + Hydrogen peroxide <-> Oxidized glutathione + 2 H2O  (extracellular space)
   Genes: (GPX3) or (GPX6)

10. glutathione peroxidase, mitochondria (GTHPm), EC 1.11.1.9
   2 Reduced glutathione + Hydrogen peroxide <-> Oxidized glutathione + 2 H2O  (mitochondrion)
   Genes: (PRDX3) or (PRDX3) or (GPX4)

Genes: ANPEP, GGCT, GCLC, GCLM, PRDX2, PRDX1, GPX2, GPX1, GPX4, GPX3, GPX6, PRDX3, GSS, GGT3P, GGT1, OPLAH